mycobactin biosynthesis in an organism or community that the file does not name
Subsystem of BY (cumbof/muODE), a genome-scale metabolic model of an organism or community that the file does not name. It holds 5 reactions and 4 genes.

- Malonyl-CoA + ACP → CoA + Malonyl-acyl-carrierprotein- in the cytosol. Malonyl-CoA:[acyl-carrier-protein] S-malonyltransferase (EC 2.3.1.85, 2.3.1.86), encoded by CM170637_1_1482 or CM170637_1_17 or CM170637_1_3739 or CM170637_1_645.
- ATP + ACP + Myristic acid → PPi + H+ + AMP + Myristoyl-ACP in the cytosol. myristate-[acyl-carrier-protein] ligase (EC 6.2.1.20), encoded by CM170637_1_645.
- ATP + ACP + ddca → PPi + H+ + AMP + Dodecanoyl-ACP in the cytosol. laurate-[acyl-carrier-protein] ligase (EC 6.2.1.20), encoded by CM170637_1_645.
- ATP + ACP + Decanoate → PPi + H+ + AMP + Decanoyl-ACP in the cytosol. acyl-[acyl-carrier-protein] synthetase  (n-C10:0) (EC 6.2.1.20), encoded by CM170637_1_645.
- ATP + ACP + octanoate → PPi + H+ + AMP + Octanoyl-ACP in the cytosol. acyl-[acyl-carrier-protein] synthetase  (n-C8:0) (EC 6.2.1.20), encoded by CM170637_1_645.